KBase model GCF_000238255.3: Reactions with no subsystem (part 1 of 2)
Organism: Pseudoalteromonas spongiae UST010723-006
202 reactions and 193 genes.

reaction | equation | compartment | EC | gene rule | PMID
FACOAL160(ISO) | ATP + CoA + fa6 -> PPi + AMP + fa6coa | cytosol | 6.2.1.3 | PSPO_RS17710 | -
isohexadecanoyl-1-acylglycerol-3-phosphate O-acyltransferase | fa6coa + 1-isohexadecanoyl-sn-glycerol 3-phosphate -> CoA + H+ + 1,2-diisohexadecanoyl-sn-glycerol 3-phosphate | cytosol | 2.3.1.51 | PSPO_RS10365 | -
isohexadecanoyl-phosphatidate cytidylyltransferase | CTP + 1,2-diisohexadecanoyl-sn-glycerol 3-phosphate <-> PPi + H+ + CDP-1,2-diisohexadecanoylglycerol | cytosol | 2.7.7.41 | PSPO_RS09400 | -
isohexadecanoyl-CDPdiacylglycerol-serine O-phosphatidyltransferase | L-Serine + CDP-1,2-diisohexadecanoylglycerol -> CMP + 2 H+ + Diisohexadecanoylphosphatidylserine | cytosol | 2.7.8.8 | PSPO_RS06840 | -
isohexadecanoyl-phosphatidylserine decarboxylase | 2 H+ + Diisohexadecanoylphosphatidylserine <-> CO2 + Diisohexadecanoylphosphatidylethanolamine | cytosol | 4.1.1.65 | PSPO_RS02115 | -
isohexadecanoyl-CDPdiacylglycerol:sn-glycerol-3-phosphate 3-phosphatidyltransferase | Glycerol-3-phosphate + CDP-1,2-diisohexadecanoylglycerol <-> CMP + Diisohexadecanoylphosphatidylglycerophosphate | cytosol | 2.7.8.5 | PSPO_RS08155 | -
isohexadecanoyl-Phosphatidylglycerophosphate phosphohydrolase | H2O + Diisohexadecanoylphosphatidylglycerophosphate -> Phosphate + H+ + Diisohexadecanoylphosphatidylglycerol | cytosol | 3.1.3.27 | PSPO_RS10285 | -
isohexadecanoyl-cardiolipin synthase | 2 Diisohexadecanoylphosphatidylglycerol <-> Glycerol + Isohexadecanoylcardiolipin (B. subtilis) | cytosol | - | PSPO_RS03650 | -
stearoyl-cardiolipin synthase | 2 Phosphatidylglycerol dioctadecanoyl <-> Glycerol + Stearoylcardiolipin (B. subtilis) | cytosol | - | PSPO_RS03650 | -
isoheptadecanoyl-cardiolipin synthase | 2 Diisoheptadecanoylphosphatidylglycerol <-> Glycerol + Isoheptadecanoylcardiolipin (B. subtilis) | cytosol | - | PSPO_RS03650 | -
anteisoheptadecanoyl-cardiolipin synthase | 2 Dianteisoheptadecanoylphosphatidylglycerol <-> Glycerol + Anteisoheptadecanoylcardiolipin (B. subtilis) | cytosol | - | PSPO_RS03650 | -
myristoyl-cardiolipin synthase | 2 Phosphatidylglycerol ditetradecanoyl <-> Glycerol + Myristoylcardiolipin (B. subtilis) | cytosol | - | PSPO_RS03650 | -
isopentadecanoyl-cardiolipin synthase | 2 Diisopentadecanoylphosphatidylglycerol <-> Glycerol + Isopentadecanoylcardiolipin (B. subtilis) | cytosol | - | PSPO_RS03650 | -
palmitoyl-cardiolipin synthase | 2 Phosphatidylglycerol dihexadecanoyl <-> Glycerol + Palmitoylcardiolipin (B. subtilis) | cytosol | - | PSPO_RS03650 | -
isotetradecanoyl-cardiolipin synthase | 2 Diisotetradecanoylphosphatidylglycerol <-> Glycerol + Isotetradecanoylcardiolipin (B. subtilis) | cytosol | - | PSPO_RS03650 | -
anteisopentadecanoyl-cardiolipin synthase | 2 Dianteisopentadecanoylphosphatidylglycerol <-> Glycerol + Anteisopentadecanoylcardiolipin (B. subtilis) | cytosol | - | PSPO_RS03650 | -
GramNegativeBiomass auto biomass | 35.5403 H2O + 40.1102 ATP + 0.00309647 NAD + 0.00309647 NADP + 0.00309647 CoA + 0.00309647 FAD + 0.00309647 Pyridoxal phosphate + 0.00309647 S-Adenosyl-L-methionine + 0.219088 L-Glutamate + 0.00309647 Heme + 0.00309647 Mn2+ + 0.50987 Glycine + 0.00309647 Zn2+ + 0.427934 L-Alanine + 0.135407 GTP + 0.285438 L-Lysine + 0.200831 L-Aspartate + 0.00309647 GSH + 0.00309647 Sulfate + 0.246697 L-Arginine + 0.0841036 CTP + 0.219088 L-Glutamine + 0.179456 L-Serine + 0.00309647 TPP + 0.00309647 Cu2+ + 0.127801 L-Methionine + 0.0908319 UTP + 0.00309647 Ca2+ + 0.0472019 L-Tryptophan + 0.154519 L-Phenylalanine + 0.120677 L-Tyrosine + 0.0761465 L-Cysteine + 0.00309647 Tetrahydrofolate + 0.00309647 Cl- + 0.375389 L-Leucine + 0.0189382 dATP + 0.00309647 Putrescine + 0.0792636 L-Histidine + 0.184355 L-Proline + 0.200831 L-Asparagine + 0.00309647 Co2+ + 0.352233 L-Valine + 0.211073 L-Threonine + 0.00309647 Calomide + 0.00309647 10-Formyltetrahydrofolate + 0.00309647 K+ + 0.00309647 Riboflavin + 0.0131061 dGTP + 0.00309647 Mg + 0.00309647 Spermidine + 0.241799 L-Isoleucine + 0.00309647 5-Methyltetrahydrofolate + 0.0131061 dCTP + 0.0189382 TTP + 0.00309647 Siroheme + 0.0250106 Bactoprenyl diphosphate + 0.00309647 Fe2+ + 0.00309647 fe3 + 0.00309647 ACP + 0.00309647 2-Demethylmenaquinone 8 + 0.0250106 core oligosaccharide lipid A + 0.00309647 Menaquinone 8 + 0.010648 phosphatidylethanolamine dioctadecanoyl + 0.010648 Phosphatidylglycerol dioctadecanoyl + 0.00309647 Ubiquinone-8 + 0.0250106 Peptidoglycan polymer (n subunits) + 0.010648 Diisoheptadecanoylphosphatidylethanolamine + 0.010648 Dianteisoheptadecanoylphosphatidylethanolamine + 0.010648 Diisoheptadecanoylphosphatidylglycerol + 0.010648 Dianteisoheptadecanoylphosphatidylglycerol + 0.010648 Stearoylcardiolipin (B. subtilis) + 0.010648 Isoheptadecanoylcardiolipin (B. subtilis) + 0.010648 Anteisoheptadecanoylcardiolipin (B. subtilis) + Protein biosynthesis + DNA replication + RNA transcription -> 40 ADP + 39.9969 Phosphate + 0.484607 PPi + 40 H+ + 0.00309647 Dimethylbenzimidazole + 0.00309647 Cobinamide + Biomass + 0.00309647 apo-ACP + 0.0250106 Peptidoglycan polymer (n-1 subunits) | cytosol | - | - | -
Peptidoglycan subunit synthesis | Undecaprenyl-diphospho-N-acetylmuramoyl--N-acetylglucosamine-L-ala-D-glu-meso-2-6-diaminopimeloyl-D-ala-D-ala + Peptidoglycan polymer (n-1 subunits) <-> Bactoprenyl diphosphate + Peptidoglycan polymer (n subunits) | cytosol | - | PSPO_RS12615 and PSPO_RS10885 | -
isohexadecanoyl-Diacylglycerol kinase | ATP + 1,2-Diisohexadecanoyl-sn-glycerol <-> ADP + 1,2-diisohexadecanoyl-sn-glycerol 3-phosphate | cytosol | 2.7.1.107 | PSPO_RS11760 | -
isohexadecanoyl-glycerol-3-phosphate O-acyltransferase | Glycerol-3-phosphate + fa6coa -> CoA + 1-isohexadecanoyl-sn-glycerol 3-phosphate | cytosol | 2.3.1.15 | PSPO_RS13585 or (PSPO_RS02470 and PSPO_RS07995) | -
14-methyl-pentadecanoyl-ACP:[acyl-carrier-protein] transferase | CoA + 2 H+ + 14-methyl-pentadecanoyl-ACP <-> fa6coa + ACP | cytosol | 2.3.1.0 | PSPO_RS07990 | -
[Acyl-carrier-protein] acetyltransferase | CoA + Myristoyl-ACP <-> Myristoyl-CoA + ACP | cytosol | - | PSPO_RS07990 | -
myristoyl-glycerol-3-phosphate O-acyltransferase | Glycerol-3-phosphate + Myristoyl-CoA -> CoA + 1-tetradecanoyl-sn-glycerol 3-phosphate | cytosol | 2.3.1.15 | PSPO_RS13585 or (PSPO_RS02470 and PSPO_RS07995) | -
myristoyl-1-acylglycerol-3-phosphate O-acyltransferase | H+ + Myristoyl-CoA + 1-tetradecanoyl-sn-glycerol 3-phosphate -> CoA + 1,2-ditetradecanoyl-sn-glycerol 3-phosphate | cytosol | 2.3.1.51 | PSPO_RS10365 | -
stearyl-ACP:[acyl-carrier-protein] transferase | CoA + H+ + Octodecanoyl-ACP <-> strcoa + ACP | cytosol | 2.3.1.3 | PSPO_RS07990 | -
stearoyl-1-acylglycerol-3-phosphate O-acyltransferase | H+ + strcoa + 1-octadecanoyl-sn-glycerol 3-phosphate -> CoA + 1,2-dioctadecanoyl-sn-glycerol 3-phosphate | cytosol | 2.3.1.51 | PSPO_RS10365 | -
13-methyl-tetra-decanoyl-ACP:[acyl-carrier-protein] transferase | CoA + 2 H+ + 13-methyl-tetra-decanoyl-ACP <-> fa3coa + ACP | cytosol | 2.3.1.0 | PSPO_RS07990 | -
isopentadecanoyl-glycerol-3-phosphate O-acyltransferase | Glycerol-3-phosphate + fa3coa -> CoA + 1-isopentadecanoyl-sn-glycerol 3-phosphate | cytosol | 2.3.1.15 | PSPO_RS13585 or (PSPO_RS02470 and PSPO_RS07995) | -
isopentadecanoyl-1-acylglycerol-3-phosphate O-acyltransferase | fa3coa + 1-isopentadecanoyl-sn-glycerol 3-phosphate -> CoA + H+ + 1,2-diisopentadecanoyl-sn-glycerol 3-phosphate | cytosol | 2.3.1.51 | PSPO_RS10365 | -
isopentadecanoyl-Diacylglycerol kinase | ATP + 1,2-Diisopentadecanoyl-sn-glycerol <-> ADP + 1,2-diisopentadecanoyl-sn-glycerol 3-phosphate | cytosol | 2.7.1.107 | PSPO_RS11760 | -
isopentadecanoyl-phosphatidate cytidylyltransferase | CTP + 1,2-diisopentadecanoyl-sn-glycerol 3-phosphate <-> PPi + H+ + CDP-1,2-diisopentadecanoylglycerol | cytosol | 2.7.7.41 | PSPO_RS09400 | -
isopentadecanoyl-CDPdiacylglycerol:sn-glycerol-3-phosphate 3-phosphatidyltransferase | Glycerol-3-phosphate + CDP-1,2-diisopentadecanoylglycerol <-> CMP + Diisopentadecanoylphosphatidylglycerophosphate | cytosol | 2.7.8.5 | PSPO_RS08155 | -
isopentadecanoyl-Phosphatidylglycerophosphate phosphohydrolase | H2O + Diisopentadecanoylphosphatidylglycerophosphate -> Phosphate + H+ + Diisopentadecanoylphosphatidylglycerol | cytosol | 3.1.3.27 | PSPO_RS10285 | -
isopentadecanoyl-CDPdiacylglycerol-serine O-phosphatidyltransferase | L-Serine + CDP-1,2-diisopentadecanoylglycerol -> CMP + 2 H+ + Diisopentadecanoylphosphatidylserine | cytosol | 2.7.8.8 | PSPO_RS06840 | -
isopentadecanoyl-phosphatidylserine decarboxylase | 2 H+ + Diisopentadecanoylphosphatidylserine <-> CO2 + Diisopentadecanoylphosphatidylethanolamine | cytosol | 4.1.1.65 | PSPO_RS02115 | -
2-methylbutanoyl-CoA:[acyl-carrier-protein] transferase | 2-Methylbutyryl-CoA + ACP <-> CoA + H+ + 2-methylbutyryl-ACP | cytosol | 2.3.1.0 | PSPO_RS07990 | -
4-methyl-3-oxo-hexanoyl-ACP:malonyl-[acyl-carrier-protein] C-acyltransferase (decarboxylating) | Malonyl-acyl-carrierprotein- + 2-methylbutyryl-ACP -> CO2 + ACP + 4-methyl-3-oxo-hexanoyl-ACP | cytosol | 2.3.1.0 | PSPO_RS14745 and PSPO_RS07975 and PSPO_RS18215 | -
2-methylpropionyl-CoA:[acyl-carrier-protein] transferase | Isobutyryl-CoA + ACP <-> CoA + H+ + isobutyryl-ACP | cytosol | 2.3.1.0 | PSPO_RS07990 | -
2-methylpropionyl-ACP:malonyl-[acyl-carrier-protein] C-acyltransferase (decarboxylating) | Malonyl-acyl-carrierprotein- + isobutyryl-ACP -> CO2 + ACP + 4-methyl-3-oxo-pentanoyl-ACP | cytosol | 2.3.1.0 | PSPO_RS18215 and PSPO_RS07975 and PSPO_RS14745 | -
14-methyl-hexa-decanoyl-ACP:[acyl-carrier-protein] transferase | CoA + 2 H+ + 14-methyl-hexa-decanoyl-ACP <-> fa12coa + ACP | cytosol | 2.3.1.0 | PSPO_RS07990 | -
anteisoheptadecanoyl-1-acylglycerol-3-phosphate O-acyltransferase | fa12coa + 1-anteisoheptadecanoyl-sn-glycerol 3-phosphate -> CoA + H+ + 1,2-dianteisoheptadecanoyl-sn-glycerol 3-phosphate | cytosol | 2.3.1.51 | PSPO_RS10365 | -
anteisoheptadecanoyl-Diacylglycerol kinase | ATP + 1,2-Dianteisoheptadecanoyl-sn-glycerol <-> ADP + 1,2-dianteisoheptadecanoyl-sn-glycerol 3-phosphate | cytosol | 2.7.1.107 | PSPO_RS11760 | -
anteisoheptadecanoyl-phosphatidate cytidylyltransferase | CTP + 1,2-dianteisoheptadecanoyl-sn-glycerol 3-phosphate <-> PPi + H+ + CDP-1,2-dianteisoheptadecanoylglycerol | cytosol | 2.7.7.41 | PSPO_RS09400 | -
anteisoheptadecanoyl-CDPdiacylglycerol-serine O-phosphatidyltransferase | L-Serine + CDP-1,2-dianteisoheptadecanoylglycerol -> CMP + 2 H+ + Dianteisoheptadecanoylphosphatidylserine | cytosol | 2.7.8.8 | PSPO_RS06840 | -
anteisoheptadecanoyl-phosphatidylserine decarboxylase | 2 H+ + Dianteisoheptadecanoylphosphatidylserine <-> CO2 + Dianteisoheptadecanoylphosphatidylethanolamine | cytosol | 4.1.1.65 | PSPO_RS02115 | -
anteisoheptadecanoyl-CDPdiacylglycerol:sn-glycerol-3-phosphate 3-phosphatidyltransferase | Glycerol-3-phosphate + CDP-1,2-dianteisoheptadecanoylglycerol <-> CMP + Dianteisoheptadecanoylphosphatidylglycerophosphate | cytosol | 2.7.8.5 | PSPO_RS08155 | -
anteisoheptadecanoyl-Phosphatidylglycerophosphate phosphohydrolase | H2O + Dianteisoheptadecanoylphosphatidylglycerophosphate -> Phosphate + H+ + Dianteisoheptadecanoylphosphatidylglycerol | cytosol | 3.1.3.27 | PSPO_RS10285 | -
anteisoheptadecanoyl-glycerol-3-phosphate O-acyltransferase | Glycerol-3-phosphate + fa12coa -> CoA + 1-anteisoheptadecanoyl-sn-glycerol 3-phosphate | cytosol | 2.3.1.15 | PSPO_RS13585 or (PSPO_RS02470 and PSPO_RS07995) | -
12-methyl-tetra-decanoyl-ACP:[acyl-carrier-protein] transferase | CoA + 2 H+ + 12-methyl-tetra-decanoyl-ACP <-> fa4coa + ACP | cytosol | 2.3.1.0 | PSPO_RS07990 | -
anteisopentadecanoyl-glycerol-3-phosphate O-acyltransferase | Glycerol-3-phosphate + fa4coa -> CoA + 1-anteisopentadecanoyl-sn-glycerol 3-phosphate | cytosol | 2.3.1.15 | PSPO_RS13585 or (PSPO_RS02470 and PSPO_RS07995) | -
anteisopentadecanoyl-1-acylglycerol-3-phosphate O-acyltransferase | fa4coa + 1-anteisopentadecanoyl-sn-glycerol 3-phosphate -> CoA + H+ + 1,2-dianteisopentadecanoyl-sn-glycerol 3-phosphate | cytosol | 2.3.1.51 | PSPO_RS10365 | -
anteisopentadecanoyl-phosphatidate cytidylyltransferase | CTP + 1,2-dianteisopentadecanoyl-sn-glycerol 3-phosphate <-> PPi + H+ + CDP-1,2-dianteisopentadecanoylglycerol | cytosol | 2.7.7.41 | PSPO_RS09400 | -
anteisopentadecanoyl-CDPdiacylglycerol-serine O-phosphatidyltransferase | L-Serine + CDP-1,2-dianteisopentadecanoylglycerol -> CMP + 2 H+ + Dianteisopentadecanoylphosphatidylserine | cytosol | 2.7.8.8 | PSPO_RS06840 | -
anteisopentadecanoyl-phosphatidylserine decarboxylase | 2 H+ + Dianteisopentadecanoylphosphatidylserine <-> CO2 + Dianteisopentadecanoylphosphatidylethanolamine | cytosol | 4.1.1.65 | PSPO_RS02115 | -
anteisopentadecanoyl-CDPdiacylglycerol:sn-glycerol-3-phosphate 3-phosphatidyltransferase | Glycerol-3-phosphate + CDP-1,2-dianteisopentadecanoylglycerol <-> CMP + Dianteisopentadecanoylphosphatidylglycerophosphate | cytosol | 2.7.8.5 | PSPO_RS08155 | -
anteisopentadecanoyl-Phosphatidylglycerophosphate phosphohydrolase | H2O + Dianteisopentadecanoylphosphatidylglycerophosphate -> Phosphate + H+ + Dianteisopentadecanoylphosphatidylglycerol | cytosol | 3.1.3.27 | PSPO_RS10285 | -
anteisopentadecanoyl-Diacylglycerol kinase | ATP + 1,2-Dianteisopentadecanoyl-sn-glycerol <-> ADP + 1,2-dianteisopentadecanoyl-sn-glycerol 3-phosphate | cytosol | 2.7.1.107 | PSPO_RS11760 | -
12-methyl-tridecanoyl-ACP:[acyl-carrier-protein] transferase | CoA + 2 H+ + 12-methyl-tridecanoyl-ACP <-> fa1coa + ACP | cytosol | 2.3.1.0 | PSPO_RS07990 | -
isotetradecanoyl-1-acylglycerol-3-phosphate O-acyltransferase | fa1coa + 1-isotetradecanoyl-sn-glycerol 3-phosphate -> CoA + H+ + 1,2-diisotetradecanoyl-sn-glycerol 3-phosphate | cytosol | 2.3.1.51 | PSPO_RS10365 | -
isotetradecanoyl-phosphatidate cytidylyltransferase | CTP + 1,2-diisotetradecanoyl-sn-glycerol 3-phosphate <-> PPi + H+ + CDP-1,2-diisotetradecanoylglycerol | cytosol | 2.7.7.41 | PSPO_RS09400 | -
isotetradecanoyl-CDPdiacylglycerol-serine O-phosphatidyltransferase | L-Serine + CDP-1,2-diisotetradecanoylglycerol -> CMP + 2 H+ + Diisotetradecanoylphosphatidylserine | cytosol | 2.7.8.8 | PSPO_RS06840 | -
isotetradecanoyl-phosphatidylserine decarboxylase | 2 H+ + Diisotetradecanoylphosphatidylserine <-> CO2 + Diisotetradecanoylphosphatidylethanolamine | cytosol | 4.1.1.65 | PSPO_RS02115 | -
isotetradecanoyl-CDPdiacylglycerol:sn-glycerol-3-phosphate 3-phosphatidyltransferase | Glycerol-3-phosphate + CDP-1,2-diisotetradecanoylglycerol <-> CMP + Diisotetradecanoylphosphatidylglycerophosphate | cytosol | 2.7.8.5 | PSPO_RS08155 | -
isotetradecanoyl-Phosphatidylglycerophosphate phosphohydrolase | H2O + Diisotetradecanoylphosphatidylglycerophosphate -> Phosphate + H+ + Diisotetradecanoylphosphatidylglycerol | cytosol | 3.1.3.27 | PSPO_RS10285 | -
isotetradecanoyl-Diacylglycerol kinase | ATP + 1,2-Diisotetradecanoyl-sn-glycerol <-> ADP + 1,2-diisotetradecanoyl-sn-glycerol 3-phosphate | cytosol | 2.7.1.107 | PSPO_RS11760 | -
isotetradecanoyl-glycerol-3-phosphate O-acyltransferase | Glycerol-3-phosphate + fa1coa -> CoA + 1-isotetradecanoyl-sn-glycerol 3-phosphate | cytosol | 2.3.1.15 | PSPO_RS13585 or (PSPO_RS02470 and PSPO_RS07995) | -
15-methyl-hexa-decanoyl-ACP:[acyl-carrier-protein] transferase | CoA + 2 H+ + 15-methyl-hexa-decanoyl-ACP <-> fa11coa + ACP | cytosol | 2.3.1.0 | PSPO_RS07990 | -
isoheptadecanoyl-glycerol-3-phosphate O-acyltransferase | Glycerol-3-phosphate + fa11coa -> CoA + 1-isoheptadecanoyl-sn-glycerol 3-phosphate | cytosol | 2.3.1.15 | PSPO_RS13585 or (PSPO_RS02470 and PSPO_RS07995) | -
isoheptadecanoyl-1-acylglycerol-3-phosphate O-acyltransferase | fa11coa + 1-isoheptadecanoyl-sn-glycerol 3-phosphate -> CoA + H+ + 1,2-diisoheptadecanoyl-sn-glycerol 3-phosphate | cytosol | 2.3.1.51 | PSPO_RS10365 | -
isoheptadecanoyl-Diacylglycerol kinase | ATP + 1,2-Diisoheptadecanoyl-sn-glycerol <-> ADP + 1,2-diisoheptadecanoyl-sn-glycerol 3-phosphate | cytosol | 2.7.1.107 | PSPO_RS11760 | -
isoheptadecanoyl-phosphatidate cytidylyltransferase | CTP + 1,2-diisoheptadecanoyl-sn-glycerol 3-phosphate <-> PPi + H+ + CDP-1,2-diisoheptadecanoylglycerol | cytosol | 2.7.7.41 | PSPO_RS09400 | -
isoheptadecanoyl-CDPdiacylglycerol-serine O-phosphatidyltransferase | L-Serine + CDP-1,2-diisoheptadecanoylglycerol -> CMP + 2 H+ + Diisoheptadecanoylphosphatidylserine | cytosol | 2.7.8.8 | PSPO_RS06840 | -
isoheptadecanoyl-phosphatidylserine decarboxylase | 2 H+ + Diisoheptadecanoylphosphatidylserine <-> CO2 + Diisoheptadecanoylphosphatidylethanolamine | cytosol | 4.1.1.65 | PSPO_RS02115 | -
isoheptadecanoyl-CDPdiacylglycerol:sn-glycerol-3-phosphate 3-phosphatidyltransferase | Glycerol-3-phosphate + CDP-1,2-diisoheptadecanoylglycerol <-> CMP + Diisoheptadecanoylphosphatidylglycerophosphate | cytosol | 2.7.8.5 | PSPO_RS08155 | -
isoheptadecanoyl-Phosphatidylglycerophosphate phosphohydrolase | H2O + Diisoheptadecanoylphosphatidylglycerophosphate -> Phosphate + H+ + Diisoheptadecanoylphosphatidylglycerol | cytosol | 3.1.3.27 | PSPO_RS10285 | -
3-methylbutanoyl-CoA:[acyl-carrier-protein] transferase | Isovaleryl-CoA + ACP <-> CoA + H+ + isovaleryl-ACP | cytosol | 2.3.1.0 | PSPO_RS07990 | -
3-methylbutanoyl-ACP:malonyl-[acyl-carrier-protein] C-acyltransferase (decarboxylating) | Malonyl-acyl-carrierprotein- + isovaleryl-ACP -> CO2 + ACP + 5-methyl-3-oxo-hexanoyl-ACP | cytosol | 2.3.1.0 | PSPO_RS14745 and PSPO_RS07975 and PSPO_RS18215 | -
5-methyl-3-oxo-hexanoyl-ACP:NADP+ oxidoreductase | NADPH + H+ + 5-methyl-3-oxo-hexanoyl-ACP <-> NADP + 5-methyl-3-hydroxy-hexanoyl-ACP | cytosol | 1.1.1.0 | PSPO_RS07985 | -
5-methyl-3-hydroxy-hexanoyl-ACP hydro-lyase | 5-methyl-3-hydroxy-hexanoyl-ACP -> H2O + 5-methyl-trans-hex-2-enoyl-ACP | cytosol | 4.2.1.0 | - | -
5-methyl-trans-hex-2-enoyl-ACP:NAD+ oxidoreductase (A-specific) | NADH + H+ + 5-methyl-trans-hex-2-enoyl-ACP -> NAD + 5-methyl-hexanoyl-ACP | cytosol | 1.3.1.0 | - | -
5-methyl-hexanoyl-ACP:malonyl-[acyl-carrier-protein] C-acyltransferase (decarboxylating) | Malonyl-acyl-carrierprotein- + 5-methyl-hexanoyl-ACP -> CO2 + ACP + 7-methyl-3-oxo-octanoyl-ACP | cytosol | 2.3.1.0 | PSPO_RS18215 and PSPO_RS07975 and PSPO_RS14745 | -
7-methyl-3-oxo-octanoyl-ACP:NADP+ oxidoreductase | NADPH + H+ + 7-methyl-3-oxo-octanoyl-ACP <-> NADP + 7-methyl-3-hydroxy-octanoyl-ACP | cytosol | 1.1.1.0 | PSPO_RS07985 | -
7-methyl-3-hydroxy-octanoyl-ACP hydro-lyase | 7-methyl-3-hydroxy-octanoyl-ACP -> H2O + 7-methyl-trans-oct-2-enoyl-ACP | cytosol | 4.2.1.0 | - | -
7-methyl-trans-oct-2-enoyl-ACP:NAD+ oxidoreductase (A-specific) | NADH + H+ + 7-methyl-trans-oct-2-enoyl-ACP -> NAD + 7-methyl-octanoyl-ACP | cytosol | 1.3.1.0 | - | -
7-methyl-octanoyl-ACP:malonyl-[acyl-carrier-protein] C-acyltransferase (decarboxylating) | Malonyl-acyl-carrierprotein- + 7-methyl-octanoyl-ACP -> CO2 + ACP + 9-methyl-3-oxo-decanoyl-ACP | cytosol | 2.3.1.0 | PSPO_RS14745 and PSPO_RS07975 and PSPO_RS18215 | -
9-methyl-3-oxo-decanoyl-ACP:NADP+ oxidoreductase | NADPH + H+ + 9-methyl-3-oxo-decanoyl-ACP <-> NADP + 9-methyl-3-hydroxy-decanoyl-ACP | cytosol | 1.1.1.0 | PSPO_RS07985 | -
9-methyl-3-hydroxy-decanoyl-ACP hydro-lyase | 9-methyl-3-hydroxy-decanoyl-ACP -> H2O + 9-methyl-trans-dec-2-enoyl-ACP | cytosol | 4.2.1.0 | - | -
9-methyl-trans-dec-2-enoyl-ACP:NAD+ oxidoreductase (A-specific) | NADH + H+ + 9-methyl-trans-dec-2-enoyl-ACP -> NAD + 9-methyl-decanoyl-ACP | cytosol | 1.3.1.0 | - | -
9-methyl-decanoyl-ACP:malonyl-[acyl-carrier-protein] C-acyltransferase (decarboxylating) | Malonyl-acyl-carrierprotein- + 9-methyl-decanoyl-ACP -> CO2 + ACP + 11-methyl-3-oxo-dodecanoyl-ACP | cytosol | 2.3.1.0 | PSPO_RS14745 and PSPO_RS07975 and PSPO_RS18215 | -
11-methyl-3-oxo-dodecanoyl-ACP:NADP+ oxidoreductase | NADPH + H+ + 11-methyl-3-oxo-dodecanoyl-ACP <-> NADP + 11-methyl-3-hydroxy-dodecanoyl-ACP | cytosol | 1.1.1.0 | PSPO_RS07985 | -
11-methyl-3-hydroxy-dodecanoyl-ACP hydro-lyase | 11-methyl-3-hydroxy-dodecanoyl-ACP -> H2O + 11-methyl-trans-dodec-2-enoyl-ACP | cytosol | 4.2.1.0 | - | -
11-methyl-trans-dodec-2-enoyl-ACP:NAD+ oxidoreductase (A-specific) | NADH + H+ + 11-methyl-trans-dodec-2-enoyl-ACP -> NAD + 11-methyl-dodecanoyl-ACP | cytosol | 1.3.1.0 | - | -
11-methyl-dodecanoyl-ACP:malonyl-[acyl-carrier-protein] C-acyltransferase (decarboxylating) | Malonyl-acyl-carrierprotein- + 11-methyl-dodecanoyl-ACP -> CO2 + ACP + 13-methyl-3-oxo-tetra-decanoyl-ACP | cytosol | 2.3.1.0 | PSPO_RS18215 and PSPO_RS07975 and PSPO_RS14745 | -
13-methyl-3-oxo-tetra-decanoyl-ACP:NADP+ oxidoreductase | NADPH + H+ + 13-methyl-3-oxo-tetra-decanoyl-ACP <-> NADP + 13-methyl-3-hydroxy-tetra-decanoyl-ACP | cytosol | 1.1.1.0 | PSPO_RS07985 | -
13-methyl-3-hydroxy-tetra-decanoyl-ACP hydro-lyase | 13-methyl-3-hydroxy-tetra-decanoyl-ACP -> H2O + 13-methyl-trans-tetra-dec-2-enoyl-ACP | cytosol | 4.2.1.0 | - | -
13-methyl-trans-tetra-dec-2-enoyl-ACP:NAD+ oxidoreductase (A-specific) | NADH + H+ + 13-methyl-trans-tetra-dec-2-enoyl-ACP -> NAD + 13-methyl-tetra-decanoyl-ACP | cytosol | 1.3.1.0 | - | -
13-methyl-tetra-decanoyl-ACP:malonyl-[acyl-carrier-protein] C-acyltransferase (decarboxylating) | Malonyl-acyl-carrierprotein- + 13-methyl-tetra-decanoyl-ACP -> CO2 + ACP + 15-methyl-3-oxo-hexa-decanoyl-ACP | cytosol | 2.3.1.0 | PSPO_RS14745 and PSPO_RS07975 and PSPO_RS18215 | -
15-methyl-3-oxo-hexa-decanoyl-ACP:NADP+ oxidoreductase | NADPH + H+ + 15-methyl-3-oxo-hexa-decanoyl-ACP <-> NADP + 15-methyl-3-hydroxy-hexa-decanoyl-ACP | cytosol | 1.1.1.0 | PSPO_RS07985 | -
15-methyl-3-hydroxy-hexa-decanoyl-ACP hydro-lyase | 15-methyl-3-hydroxy-hexa-decanoyl-ACP -> H2O + 15-methyl-trans-hexa-dec-2-enoyl-ACP | cytosol | 4.2.1.0 | - | -